Transport, Outer Membrane in Staphylococcus cohnii subsp cohnii 532
Subsystem of EMBL GEMs Staphylococcus cohnii subsp cohnii 532, a genome-scale metabolic model of Staphylococcus cohnii subsp cohnii 532. It holds 5 reactions and 1 gene.
The model file names no subsystems; reactions are grouped by the subsystem or pathway that their identifiers have in BiGG, VMH, KEGG or MetaCyc, so a group may be only a fragment of its pathway.

1. 3OXOADPt LPAREN ex RPAREN (3OXOADPt_ex)
   3-Oxoadipate [extracellular space] <=> 3-Oxoadipate [periplasm]

2. Fe-enterobactin transport via ton system (extracellular) (FEENTERtonex)
   Fe-enterobactin [extracellular space] + H+ [periplasm] => H+ [cytosol] + Fe-enterobactin [periplasm]

3. 4-hydroxyphenylacetate transport via diffusion (extracellular to periplasm) (HPAtex)
   4-Hydroxyphenylacetate [extracellular space] <=> 4-Hydroxyphenylacetate [periplasm]
   Genes: WP_046206600.1

4. Salmochelin S4 Fe III transport via ton system extracellular (SALCHS4FEtonex)
   H+ [periplasm] + Salmochelin-S4-Fe-III [extracellular space] => H+ [cytosol] + Salmochelin-S4-Fe-III [periplasm]

5. Uridine transport via diffusion (extracellular to periplasm) (URItex)
   Uridine [extracellular space] <=> Uridine [periplasm]